One subsystem of SRR9220442.asm1 (Gibbons-Lab/2021_microbiome_course_data), a genome-scale metabolic model of an organism or community that the file does not name: 97 reactions and 73 genes.
The model file names no subsystems; reactions are grouped by the subsystem or pathway that their identifiers have in BiGG, VMH, KEGG or MetaCyc, so a group may be only a fragment of its pathway.

1. S-Propane-1,2-diol facilitated transport
   (S)-Propane-1,2-diol [extracellular space] <=> (S)-Propane-1,2-diol [cytosol]
   Genes: k141_14_36

2. Lacaldehyde reductase (S-propane-1,2-diol forming), EC 1.1.1.77
   H+ + L-Lactaldehyde + Nicotinamide adenine dinucleotide - reduced <=> (S)-Propane-1,2-diol + Nicotinamide adenine dinucleotide  (cytosol)
   Genes: k141_17_382 or k141_17_50 or k141_17_58 or k141_18_447

3. 2-dehydro-3-deoxy-D-arabinonate Aldolase
   2-dehydro-3-deoxy-D-arabinonate <=> Glycolaldehyde + Pyruvate  (cytosol)
   Genes: k141_8_80

4. Alpha-amylase (periplasm)
   1,4-alpha-D-glucan => Maltohexaose  (periplasm)
   Genes: k141_18_84

5. Arbutin 6-phosphate glucohydrolase, EC 3.2.1.86
   Arbutin 6-phosphate + H2O => D-Glucose 6-phosphate + Hydroquinone  (cytosol)
   Genes: k141_3_6

6. Phosphoglucomutase, EC 5.4.2.2, 5.4.2.5, 5.4.2.8
   D-Glucose 1-phosphate <=> D-Glucose 6-phosphate  (cytosol)
   Genes: k141_18_403 or k141_8_98 or k141_9_36

7. N-acetylmuramate 6-phosphate hydrolase, EC 4.2.1.126
   N-acetylmuramate 6-phosphate + H2O => N-Acetyl-D-glucosamine 6-phosphate + D-Lactate  (cytosol)

8. N-acetylglucosamine-6-phosphate deacetylase, EC 3.5.1.25
   N-Acetyl-D-glucosamine 6-phosphate + H2O => Acetate + D-Glucosamine 6-phosphate  (cytosol)
   Genes: k141_4_27

9. Glucosamine-6-phosphate deaminase, EC 3.5.99.6
   D-Glucosamine 6-phosphate + H2O => D-Fructose 6-phosphate + Ammonium  (cytosol)
   Genes: k141_4_28

10. D-fructose 6-phosphate phosphatase
   D-Fructose 6-phosphate + H2O => D-Fructose + Phosphate  (cytosol)
   Genes: k141_11_21 or k141_17_498

11. Hexokinase (D-fructose:ATP), EC 2.7.1.1, 2.7.1.4
   ATP + D-Fructose => ADP + D-Fructose 6-phosphate + H+  (cytosol)
   Genes: k141_14_30 or k141_4_30 or k141_4_34

12. Mannose-6-phosphate isomerase, EC 5.3.1.8
   D-Mannose 6-phosphate <=> D-Fructose 6-phosphate  (cytosol)
   Genes: k141_17_282 or k141_17_324

13. Sorbitol-6-phosphate dehydrogenase, EC 1.1.1.140
   Nicotinamide adenine dinucleotide + D-Sorbitol 6-phosphate <=> D-Fructose 6-phosphate + H+ + Nicotinamide adenine dinucleotide - reduced  (cytosol)

14. Xylose isomerase, EC 5.3.1.5
   D-Glucose <=> D-Fructose  (cytosol)
   Genes: k141_18_483

15. N-acetylmannosamine 6-phosphate epimerase, EC 5.1.3.9
   N-Acetyl-D-mannosamine 6-phosphate <=> N-Acetyl-D-glucosamine 6-phosphate  (cytosol)

16. Adenosine hydrolase, EC 3.2.2.1, 3.2.2.7, 3.2.2.8
   Adenosine + H2O => Adenine + D-Ribose  (cytosol)
   Genes: k141_17_59

17. Ribokinase, EC 2.7.1.15
   ATP + D-Ribose => ADP + H+ + Alpha-D-Ribose 5-phosphate  (cytosol)
   Genes: k141_14_30

18. Phosphopentomutase, EC 5.4.2.2, 5.4.2.7
   Alpha-D-Ribose 1-phosphate <=> Alpha-D-Ribose 5-phosphate  (cytosol)
   Genes: k141_18_403 or k141_8_98

19. Ribose 5-phosphate phosphatase
   H2O + Alpha-D-Ribose 5-phosphate => Phosphate + D-Ribose  (cytosol)
   Genes: k141_11_21 or k141_17_498

20. Alcohol dehydrogenase (methanol), EC 1.1.1.244
   Methanol + Nicotinamide adenine dinucleotide <=> Formaldehyde + H+ + Nicotinamide adenine dinucleotide - reduced  (cytosol)
   Genes: k141_17_382 or k141_17_50 or k141_18_447

21. Alcohol dehydrogenase (glycerol), EC 1.1.1.21, 1.1.1.72
   D-Glyceraldehyde + H+ + Nicotinamide adenine dinucleotide - reduced <=> Glycerol + Nicotinamide adenine dinucleotide  (cytosol)
   Genes: k141_17_382 or k141_17_58 or k141_18_359 or k141_18_447

22. Alcohol dehydrogenase (butanol), EC 1.1.1.-
   Butanol + Nicotinamide adenine dinucleotide <=> Butanal + H+ + Nicotinamide adenine dinucleotide - reduced  (cytosol)
   Genes: k141_18_359 or k141_18_447

23. Aldehyde dehydrogenase (butanal, NAD)
   Butanal + H2O + Nicotinamide adenine dinucleotide => Butyrate (n-C4:0) + 2 H+ + Nicotinamide adenine dinucleotide - reduced  (cytosol)

24. Aldehyde dehydrogenase (phenylacetaldehyde, NAD), EC 1.2.1.39, 1.2.1.5
   H2O + Nicotinamide adenine dinucleotide + Phenylacetaldehyde <=> 2 H+ + Nicotinamide adenine dinucleotide - reduced + Phenylacetic acid  (cytosol)

25. N-acetyl-D-mannosamine kinase, EC 2.7.1.60
   N-Acetyl-D-mannosamine + ATP => N-Acetyl-D-mannosamine 6-phosphate + ADP + H+  (cytosol)
   Genes: k141_18_476 or k141_18_493 or k141_4_34

26. L-arabinose isomerase, EC 5.3.1.4, 5.3.1.5
   L-Arabinose <=> L-Ribulose  (cytosol)
   Genes: k141_14_97

27. L-ribulokinase (L-ribulose), EC 2.7.1.16
   ATP + L-Ribulose => ADP + H+ + L-Ribulose 5-phosphate  (cytosol)
   Genes: k141_14_95

28. L-ribulose-phosphate 4-epimerase, EC 5.1.3.4
   L-Ribulose 5-phosphate <=> D-Xylulose 5-phosphate  (cytosol)
   Genes: k141_14_96 or k141_17_458

29. L-ascorbate 6-phosphate lactonase, EC 3.1.1.-
   L-ascorbate-6-phosphate + H2O => 3-keto-L-gulonate-6-phosphate + H+  (cytosol)

30. 3-keto-L-gulonate 6-phosphate decarboxylase, EC 4.1.1.85
   3-keto-L-gulonate-6-phosphate + H+ => CO2 + L-Xylulose 5-phosphate  (cytosol)

31. L-xylulose 5-phosphate 3-epimerase, EC 5.-.-.-, 5.1.3.22
   L-Xylulose 5-phosphate => L-Ribulose 5-phosphate  (cytosol)

32. 6-phospho-beta-glucosidase
   6-Phospho-beta-D-glucosyl-(1,4)-D-glucose + H2O => D-Glucose 6-phosphate + D-Glucose  (cytosol)
   Genes: k141_3_6

33. 3,5-cyclic-nucleotide phosphodiesterase
   Cyclic diguanosine monophosphate + H2O => 5-Phosphoguanylyl(3->5)guanosine + H+  (cytosol)
   Genes: k141_16_43 or k141_17_113 or k141_18_446

34. Cytidine hydrolase, EC 3.2.2.3, 3.2.2.8
   Cytidine + H2O => Cytosine + D-Ribose  (cytosol)
   Genes: k141_17_59

35. Diacetylchitobiose-6-phosphate hydrolase
   Diacetylchitobiose-6-phosphate + H2O => N-Acetyl-D-glucosamine 6-phosphate + N-Acetyl-D-glucosamine  (cytosol)

36. 2-dehydro-3-deoxygluconokinase, EC 2.7.1.178, 2.7.1.45
   2-Dehydro-3-deoxy-D-gluconate + ATP => 2-Dehydro-3-deoxy-D-gluconate 6-phosphate + ADP + H+  (cytosol)
   Genes: k141_11_122

37. Dihydroxyacetone phosphotransferase, EC 2.7.1.121
   Dihydroxyacetone + Phosphoenolpyruvate => Dihydroxyacetone phosphate + Pyruvate  (cytosol)
   Genes: k141_18_201

38. L-fuculose 1-phosphate aldolase, EC 4.1.2.17
   L-Fuculose 1-phosphate <=> Dihydroxyacetone phosphate + L-Lactaldehyde  (cytosol)
   Genes: k141_14_96

39. Glycerol-3-phosphate dehydrogenase (NADP), EC 1.1.1.94
   Glycerol 3-phosphate + Nicotinamide adenine dinucleotide phosphate <=> Dihydroxyacetone phosphate + H+ + Nicotinamide adenine dinucleotide phosphate - reduced  (cytosol)
   Genes: k141_18_219

40. Lacaldehyde reductase (S-propane-1,2-diol forming)
   H+ + L-Lactaldehyde + Nicotinamide adenine dinucleotide phosphate - reduced => (S)-Propane-1,2-diol + Nicotinamide adenine dinucleotide phosphate  (cytosol)
   Genes: k141_17_382

41. 2,5-diketo-D-gluconate reductase
   2,5-diketo-D-gluconate + H+ + Nicotinamide adenine dinucleotide phosphate - reduced => 2-Dehydro-L-gulonate + Nicotinamide adenine dinucleotide phosphate  (cytosol)
   Genes: k141_16_45 or k141_18_259

42. 2-Dehydro-L-gulonate reductase to gluconate (NADH)
   2-Dehydro-L-gulonate + H+ + Nicotinamide adenine dinucleotide - reduced => D-Gluconate + Nicotinamide adenine dinucleotide  (cytosol)

43. Gluconokinase, EC 2.7.1.12
   ATP + D-Gluconate => 6-Phospho-D-gluconate + ADP + H+  (cytosol)
   Genes: k141_14_95 or k141_18_234

44. Phosphogluconate phosphatase
   6-Phospho-D-gluconate + H2O => D-Gluconate + Phosphate  (cytosol)
   Genes: k141_9_36

45. Deoxyribokinase, EC 2.7.1.15
   ATP + Deoxyribose => 2-Deoxy-D-ribose 5-phosphate + ADP + H+  (cytosol)
   Genes: k141_14_30

46. Deoxyribose-phosphate aldolase, EC 4.1.2.4
   2-Deoxy-D-ribose 5-phosphate => Acetaldehyde + Glyceraldehyde 3-phosphate  (cytosol)

47. D-fructose 1-phosphate phosphatase
   D-Fructose 1-phosphate + H2O => D-Fructose + Phosphate  (cytosol)
   Genes: k141_11_21 or k141_17_498

48. Beta-fructofuranosidase, EC 3.2.1.26
   H2O + Sucrose 6-phosphate => D-Fructose + D-Glucose 6-phosphate  (cytosol)
   Genes: k141_11_188

49. Glycerol 2-phosphate phosphatase (periplasmic), EC 3.1.3.19
   Glycerol 2-phosphate + H2O => Glycerol + Phosphate  (periplasm)
   Genes: k141_9_29

50. A-galactosidase (melibiose), EC 3.2.1.22
   H2O + Melibiose => D-Galactose + D-Glucose  (cytosol)
   Genes: k141_16_33 or k141_7_10 or k141_9_14

51. Galactokinase, EC 2.7.1.6
   ATP + D-Galactose <=> ADP + Alpha-D-Galactose 1-phosphate + H+  (cytosol)
   Genes: k141_8_57

52. UDPglucose--hexose-1-phosphate uridylyltransferase, EC 2.7.7.12
   Alpha-D-Galactose 1-phosphate + UDPglucose <=> D-Glucose 1-phosphate + UDPgalactose  (cytosol)
   Genes: k141_8_56

53. Maltodextrin phosphorylase (maltopentaose), EC 2.4.1.1
   Maltopentaose + Phosphate <=> D-Glucose 1-phosphate + Maltotetraose  (cytosol)
   Genes: k141_18_45

54. Maltodextrin phosphorylase (maltohexaose), EC 2.4.1.1
   Maltohexaose + Phosphate <=> D-Glucose 1-phosphate + Maltopentaose  (cytosol)
   Genes: k141_18_45

55. Maltodextrin phosphorylase (maltoheptaose), EC 2.4.1.1
   Maltoheptaose + Phosphate <=> D-Glucose 1-phosphate + Maltohexaose  (cytosol)
   Genes: k141_18_45

56. Amylomaltase (maltohexaose), EC 2.4.1.25
   Maltose + Maltohexaose => D-Glucose + Maltoheptaose  (cytosol)
   Genes: k141_18_350 or k141_9_13

57. Maltodextrin glucosidase (maltoheptaose), EC 3.2.1.20
   H2O + Maltoheptaose => D-Glucose + Maltohexaose  (cytosol)
   Genes: k141_16_33 or k141_7_5 or k141_9_14

58. Maltodextrin glucosidase (maltohexaose), EC 3.2.1.20
   H2O + Maltohexaose => D-Glucose + Maltopentaose  (cytosol)
   Genes: k141_16_33 or k141_7_5 or k141_9_14

59. Amylomaltase (maltopentaose), EC 2.4.1.25
   Maltose + Maltopentaose => D-Glucose + Maltohexaose  (cytosol)
   Genes: k141_18_350 or k141_9_13

60. Maltodextrin glucosidase (maltopentaose), EC 3.2.1.20, 3.2.1.74
   H2O + Maltopentaose => D-Glucose + Maltotetraose  (cytosol)
   Genes: k141_16_33 or k141_7_5 or k141_9_14

61. Amylomaltase (maltotetraose), EC 2.4.1.25
   Maltose + Maltotetraose => D-Glucose + Maltopentaose  (cytosol)
   Genes: k141_18_350 or k141_9_13

62. Maltodextrin glucosidase (maltotetraose)
   H2O + Maltotetraose => D-Glucose + Maltotriose  (cytosol)
   Genes: k141_16_33 or k141_7_5 or k141_9_14

63. Amylomaltase (maltotriose), EC 2.4.1.25
   Maltose + Maltotriose => D-Glucose + Maltotetraose  (cytosol)
   Genes: k141_18_350 or k141_9_13

64. Maltodextrin glucosidase (maltotriose), EC 3.2.1.20
   H2O + Maltotriose => D-Glucose + Maltose  (cytosol)
   Genes: k141_16_33 or k141_7_5 or k141_9_14

65. Maltose trehalose isomerase, EC 5.4.99.16
   Trehalose <=> Maltose  (cytosol)
   Genes: k141_18_84 or k141_7_5 or k141_9_6

66. UDPglucose 4-epimerase, EC 5.1.3.2
   UDPglucose <=> UDPgalactose  (cytosol)
   Genes: k141_14_12 or k141_18_435

67. Galactitol-1-phosphate dehydrogenase, EC 1.1.1.251
   Galactitol 1-phosphate + Nicotinamide adenine dinucleotide <=> H+ + Nicotinamide adenine dinucleotide - reduced + D-Tagatose 6-phosphate  (cytosol)
   Genes: k141_17_382

68. 3-hydroxyadipyl-CoA dehydrogenase (NAD+), EC 1.1.1.157, 1.1.1.35
   (3S)-3-Hydroxyadipyl-CoA + Nicotinamide adenine dinucleotide <=> H+ + Nicotinamide adenine dinucleotide - reduced + 3-Oxoadipyl-CoA  (cytosol)
   Genes: k141_17_239

69. Hydroxypyruvate isomerase, EC 5.3.1.22
   Hydroxypyruvate <=> 2-Hydroxy-3-oxopropanoate  (cytosol)

70. Hydroxypyruvate reductase (NADH), EC 1.1.1.26, 1.1.1.29, 1.1.1.81
   H+ + Hydroxypyruvate + Nicotinamide adenine dinucleotide - reduced => (R)-Glycerate + Nicotinamide adenine dinucleotide  (cytosol)
   Genes: k141_11_138 or k141_11_143 or k141_18_347

71. Hydroxypyruvate reductase (NADPH), EC 1.1.1.79, 1.1.1.81
   H+ + Hydroxypyruvate + Nicotinamide adenine dinucleotide phosphate - reduced => (R)-Glycerate + Nicotinamide adenine dinucleotide phosphate  (cytosol)
   Genes: k141_11_138 or k141_18_347

72. L-idonate 5-dehydrogenase, EC 1.1.1.264, 1.1.1.366
   5-Dehydro-D-gluconate + H+ + Nicotinamide adenine dinucleotide - reduced <=> L-Idonate + Nicotinamide adenine dinucleotide  (cytosol)

73. B-galactosidase, EC 3.2.1.108, 3.2.1.23
   H2O + Lactose => D-Galactose + D-Glucose  (cytosol)
   Genes: k141_10_31 or k141_11_230 or k141_11_245 or k141_17_2 or k141_9_46

74. B-galactosidase, EC 3.2.1.108, 3.2.1.23
   H2O + Lactose => D-Galactose + D-Glucose  (periplasm)
   Genes: k141_11_234

75. Malate decarboxylating oxidoreductase (decarboxylating), EC 1.1.1.83
   D-Malate + Nicotinamide adenine dinucleotide => CO2 + Nicotinamide adenine dinucleotide - reduced + Pyruvate  (cytosol)
   Genes: k141_8_48

76. 3-Methylbutanoyl-CoA:(acceptor) 2,3-oxidoreductase, EC 1.3.8.4, 1.3.8.7, 1.3.99.10
   Flavin adenine dinucleotide oxidized + Isovaleryl-CoA <=> 3-Methylbut-2-enoyl-CoA + Flavin adenine dinucleotide reduced  (cytosol)

77. 2-methylcitrate dehydratase, EC 4.2.1.79
   2-Methylcitrate => Cis-2-Methylaconitate + H2O  (cytosol)

78. 2-methylisocitrate dehydratase, EC 4.2.1.99
   Cis-2-Methylaconitate + H2O <=> Methylisocitrate  (cytosol)
   Genes: k141_11_80

79. Methylmalonyl-CoA decarboxylase, EC 4.1.1.41, 4.1.1.9
   H+ + (S)-Methylmalonyl-CoA => CO2 + Propanoyl-CoA  (cytosol)
   Genes: k141_18_290

80. Phosphate acetyltransferase, EC 2.3.1.222, 2.3.1.8
   Phosphate + Propanoyl-CoA => Coenzyme A + Propanoyl phosphate  (cytosol)
   Genes: k141_17_252

81. Propionate kinase, EC 2.7.2.15
   ADP + Propanoyl phosphate <=> ATP + Propionate (n-C3:0)  (cytosol)
   Genes: k141_17_253

82. 2-Oxobutanoate formate lyase, EC 2.3.1.54
   2-Oxobutanoate + Coenzyme A => Formate + Propanoyl-CoA  (cytosol)
   Genes: k141_11_17 or (k141_11_16 and k141_11_17)

83. Formyl-CoA Transferase, EC 2.8.3.16
   Formyl-CoA(4-) + Oxalate <=> Formate + Oxalyl-CoA  (cytosol)
   Genes: k141_14_71

84. Oxalyl-CoA decarboxylase, EC 4.1.1.8
   H+ + Oxalyl-CoA => CO2 + Formyl-CoA(4-)  (cytosol)
   Genes: k141_14_69

85. Phosphoglycolate phosphatase, EC 3.1.3.18
   2-Phosphoglycolate + H2O => Glycolate + Phosphate  (cytosol)
   Genes: k141_17_498 or k141_9_36

86. Phosphomannomutase, EC 5.4.2.8
   D-Mannose 1-phosphate <=> D-Mannose 6-phosphate  (cytosol)
   Genes: k141_17_282 or k141_18_403 or k141_8_98

87. Mannose 6-phosphate phosphatase
   H2O + D-Mannose 6-phosphate => D-Mannose + Phosphate  (cytosol)
   Genes: k141_11_21

88. Hexokinase (D-mannose:ATP), EC 2.7.1.1, 2.7.1.7
   ATP + D-Mannose => ADP + H+ + D-Mannose 6-phosphate  (cytosol)
   Genes: k141_4_30

89. Propane-1,2-diol:NADP+ 1-oxidoreductase, EC 1.1.1
   H+ + D-Lactaldehyde + Nicotinamide adenine dinucleotide phosphate - reduced => (R)-Propane-1,2-diol + Nicotinamide adenine dinucleotide phosphate  (cytosol)
   Genes: k141_16_45 or k141_17_382

90. Ribose 5-phosphate phosphatase
   H2O + Alpha-D-Ribose 5-phosphate => Phosphate + D-Ribose  (periplasm)
   Genes: k141_9_29

91. Ribulose-5-Phosphate Phosphatase
   H2O + D-Ribulose 5-phosphate => Phosphate + D-Ribulose  (cytosol)
   Genes: k141_17_498

92. Sucrose hydrolyzing enzyme, EC 2.4.1.10, 2.4.1.4, 2.4.1.9, 3.2.1.10, 3.2.1.20, 3.2.1.26, 3.2.1.48
   H2O + Sucrose => D-Fructose + D-Glucose  (cytosol)
   Genes: k141_11_188 or k141_7_5

93. Taurine dioxygenase, EC 1.14.11.17
   2-Oxoglutarate + O2 + Taurine => Aminoacetaldehyde + CO2 + H+ + Sulfite + Succinate  (cytosol)

94. Trehalose-6-phosphate hydrolase, EC 3.2.1.122, 3.2.1.93
   H2O + Alpha,alpha'-Trehalose 6-phosphate => D-Glucose 6-phosphate + D-Glucose  (cytosol)
   Genes: k141_7_5

95. Uridine hydrolase, EC 3.2.2.3
   H2O + Uridine => D-Ribose + Uracil  (cytosol)
   Genes: k141_17_59

96. Xylose isomerase, EC 5.3.1.5
   D-Xylose <=> D-Xylulose  (cytosol)
   Genes: k141_18_483

97. Xylulokinase, EC 2.7.1.17
   ATP + D-Xylulose => ADP + H+ + D-Xylulose 5-phosphate  (cytosol)
   Genes: k141_14_95 or k141_18_475 or k141_18_492

Subsystem: Alternate Carbon Metabolism